A KEGG organism pathway
Organism: Bordetella pertussis 18323 (Prokaryotes > Bacteria > Betaproteobacteria > Bordetella)
Projected from a reference pathway through KEGG orthologs, so not all of it need apply to this organism.

Reaction sequence 1 (genes listed for only part of it)
1. CO2 + D-Ribulose 1,5-bisphosphate => 3-Phospho-D-glycerate. Reaction R00024. No gene is listed for this step.
2. 3-Phospho-D-glycerate => 3-Phospho-D-glyceroyl phosphate. ATP + 3-Phospho-D-glycerate <=> ADP + 3-Phospho-D-glyceroyl phosphate (R01512, EC 2.7.2.3). Catalysed by phosphoglycerate kinase: pgk (BN118_1340).
3. 3-Phospho-D-glyceroyl phosphate => D-Glyceraldehyde 3-phosphate. D-Glyceraldehyde 3-phosphate + Orthophosphate + NAD+ <=> 3-Phospho-D-glyceroyl phosphate + NADH + H+ (R01061, EC 1.2.1.12). Catalysed by glyceraldehyde 3-phosphate dehydrogenase (phosphorylating): hexC (BN118_1339).
4. D-Glyceraldehyde 3-phosphate <=> Glycerone phosphate (R01015, EC 5.3.1.1). Catalysed by triosephosphate isomerase (TIM): tpiA (BN118_0705).
5. D-Glyceraldehyde 3-phosphate + Glycerone phosphate => D-Fructose 1,6-bisphosphate. D-Fructose 1,6-bisphosphate <=> Glycerone phosphate + D-Glyceraldehyde 3-phosphate (R01068, EC 4.1.2.13). Catalysed by fructose-bisphosphate aldolase, class II: cbbA (BN118_1929).
6. D-Fructose 1,6-bisphosphate => D-Fructose 6-phosphate. D-Fructose 1,6-bisphosphate + H2O <=> D-Fructose 6-phosphate + Orthophosphate (R00762, EC 3.1.3.11). Catalysed by fructose-1,6-bisphosphatase I: fbp (BN118_2356).
7. D-Fructose 6-phosphate + D-Glyceraldehyde 3-phosphate <=> D-Erythrose 4-phosphate + D-Xylulose 5-phosphate (R01067, EC 2.2.1.1). Catalysed by transketolase: tktA (BN118_1338).
8. D-Erythrose 4-phosphate + Glycerone phosphate => Sedoheptulose 1,7-bisphosphate. Sedoheptulose 1,7-bisphosphate <=> Glycerone phosphate + D-Erythrose 4-phosphate (R01829, EC 4.1.2.13). Catalysed by fructose-bisphosphate aldolase, class II: cbbA.
9. From the product of step 7: D-Erythrose 4-phosphate + D-Fructose 6-phosphate => Sedoheptulose 7-phosphate + D-Glyceraldehyde 3-phosphate. Sedoheptulose 7-phosphate + D-Glyceraldehyde 3-phosphate <=> D-Erythrose 4-phosphate + D-Fructose 6-phosphate (R08575, EC 2.2.1.2). Catalysed by transaldolase: talB (BN118_1108).
10. From the product of step 8: Sedoheptulose 1,7-bisphosphate => Sedoheptulose 7-phosphate. Reaction R01845. No gene is listed for this step.
11. Sedoheptulose 7-phosphate + D-Glyceraldehyde 3-phosphate <=> D-Ribose 5-phosphate + D-Xylulose 5-phosphate (R01641, EC 2.2.1.1). Catalysed by transketolase: tktA.
12. D-Ribose 5-phosphate <=> D-Ribulose 5-phosphate (R01056, EC 5.3.1.6). Catalysed by ribose 5-phosphate isomerase A: rpiA (BN118_2264).
13. From the product of step 11: D-Xylulose 5-phosphate => D-Ribulose 5-phosphate. D-Ribulose 5-phosphate <=> D-Xylulose 5-phosphate (R01529, EC 5.1.3.1). Catalysed by ribulose-phosphate 3-epimerase: cfxE (BN118_0296).
14. D-Ribulose 5-phosphate => D-Ribulose 1,5-bisphosphate. Reaction R01523. No gene is listed for this step.

Further reactions
  Oxaloacetate => (S)-Malate. (S)-Malate + NAD+ <=> Oxaloacetate + NADH + H+ (R00342, EC 1.1.1.37). Catalysed by malate dehydrogenase: mdH (BN118_2572).
  (S)-Malate <=> Pyruvate + CO2. (S)-Malate + NADP+ <=> Pyruvate + CO2 + NADPH + H+ (R00216, EC 1.1.1.40). Catalysed by malate dehydrogenase (oxaloacetate-decarboxylating)(NADP+): maeB (BN118_0851), maeB (BN118_1550), maeB (BN118_2481).

This pathway is Carbon fixation in photosynthetic organisms - Bordetella pertussis 18323.
KEGG pathway bper00710
Class: Metabolism > Energy metabolism
